A KEGG organism pathway
Organism: Sphingomonas sp. LM7 (Prokaryotes > Bacteria > Alphaproteobacteria > Sphingomonas)
The steps and any description are KEGG's general ones. This genome's genes are matched to them by orthology.

## Reaction sequence 1
1. ADP => dADP. dADP + Thioredoxin disulfide + H2O <=> Thioredoxin + ADP (R02017, EC 1.17.4.1). Catalysed by ribonucleoside-diphosphate reductase alpha chain: BXU08_15925; ribonucleoside-diphosphate reductase beta chain: BXU08_15895.
2. dADP <=> dATP. ATP + dADP <=> ADP + dATP (R01137, EC 2.7.4.6). Catalysed by nucleoside-diphosphate kinase: BXU08_04115.
3. New starting compound: GDP => dGDP. dGDP + Thioredoxin disulfide + H2O <=> GDP + Thioredoxin (R02019, EC 1.17.4.1). Catalysed by ribonucleoside-diphosphate reductase alpha chain: BXU08_15925; ribonucleoside-diphosphate reductase beta chain: BXU08_15895.
4. dGDP <=> dGTP. ATP + dGDP <=> ADP + dGTP (R01857, EC 2.7.4.6). Catalysed by nucleoside-diphosphate kinase: BXU08_04115.
5. New starting compound: CDP => dCDP. dCDP + Thioredoxin disulfide + H2O <=> Thioredoxin + CDP (R02024, EC 1.17.4.1). Catalysed by ribonucleoside-diphosphate reductase alpha chain: BXU08_15925; ribonucleoside-diphosphate reductase beta chain: BXU08_15895.
6. dCDP <=> dCTP. ATP + dCDP <=> ADP + dCTP (R02326, EC 2.7.4.6). Catalysed by nucleoside-diphosphate kinase: BXU08_04115.
7. New starting compound: UDP <=> dUDP. dUDP + Thioredoxin disulfide + H2O <=> Thioredoxin + UDP (R02018, EC 1.17.4.1). Catalysed by ribonucleoside-diphosphate reductase alpha chain: BXU08_15925; ribonucleoside-diphosphate reductase beta chain: BXU08_15895.
8. dUDP <=> dUTP. ATP + dUDP <=> ADP + dUTP (R02331, EC 2.7.4.6). Catalysed by nucleoside-diphosphate kinase: BXU08_04115.

## Reaction sequence 2
1. UDP <=> dUDP. Reaction R02018 (BXU08_15925, BXU08_15895), as in step 7 of reaction sequence 1.
2. dUDP <=> dUTP. Reaction R02331 (BXU08_04115), as in step 8 of reaction sequence 1.
3. dUTP => dUMP. dUTP + H2O <=> dUMP + Diphosphate (R02100, EC 3.6.1.23). Catalysed by dUTP diphosphatase: BXU08_19550.
4. dUMP => dTMP. dUMP + 5,10-Methylenetetrahydrofolate <=> Dihydrofolate + dTMP (R02101, EC 2.1.1.45). Catalysed by thymidylate synthase: BXU08_16490.
5. dTMP => dTDP. ATP + dTMP <=> ADP + dTDP (R02094, EC 2.7.4.9). Catalysed by dTMP kinase: BXU08_08355.
6. dTDP <=> dTTP. ATP + dTDP <=> ADP + dTTP (R02093, EC 2.7.4.6). Catalysed by nucleoside-diphosphate kinase: BXU08_04115.

## Reaction sequence 3
1. IMP => Xanthosine 5'-phosphate. IMP + NAD+ + H2O <=> Xanthosine 5'-phosphate + NADH + H+ (R01130, EC 1.1.1.205). Catalysed by IMP dehydrogenase: BXU08_04075.
2. Xanthosine 5'-phosphate => GMP. ATP + Xanthosine 5'-phosphate + Ammonia <=> AMP + Diphosphate + GMP (R01230, EC 6.3.5.2). Catalysed by GMP synthase (glutamine-hydrolysing): BXU08_07645, BXU08_18760. Alternatively: ATP + Xanthosine 5'-phosphate + L-Glutamine + H2O <=> AMP + Diphosphate + GMP + L-Glutamate (R01231, EC 6.3.5.2). Catalysed by GMP synthase (glutamine-hydrolysing): BXU08_07645, BXU08_18760.
3. GMP <=> GDP. ATP + GMP <=> ADP + GDP (R00332, EC 2.7.4.8). Catalysed by guanylate kinase: BXU08_10975.
4. GDP <=> GTP. ATP + GDP <=> ADP + GTP (R00330, EC 2.7.4.6). Catalysed by nucleoside-diphosphate kinase: BXU08_04115.

## Reaction sequence 4
1. UMP <=> UDP. ATP + UMP <=> ADP + UDP (R00158, EC 2.7.4.22). Catalysed by uridylate kinase: BXU08_05625.
2. UDP <=> UTP. ATP + UDP <=> ADP + UTP (R00156, EC 2.7.4.6). Catalysed by nucleoside-diphosphate kinase: BXU08_04115.
3. UTP => CTP. ATP + UTP + Ammonia <=> ADP + Orthophosphate + CTP (R00571, EC 6.3.4.2). Catalysed by CTP synthase: BXU08_06110. Alternatively: ATP + UTP + L-Glutamine + H2O <=> ADP + Orthophosphate + CTP + L-Glutamate (R00573, EC 6.3.4.2). Catalysed by CTP synthase: BXU08_06110.
4. CTP <=> CDP. ATP + CDP <=> ADP + CTP (R00570, EC 2.7.4.6). Catalysed by nucleoside-diphosphate kinase: BXU08_04115.

## Reaction sequence 5 (genes listed for only part of it)
1. AMP => IMP. Reaction R00181. No gene is listed for this step.
2. IMP => Inosine. IMP + H2O <=> Inosine + Orthophosphate (R01126, EC 3.1.3.5). Catalysed by 5'-nucleotidase: BXU08_11150; 5'/3'-nucleotidase: BXU08_03035.
3. From the substrate of step 1: AMP => Adenosine. AMP + H2O <=> Adenosine + Orthophosphate (R00183, EC 3.1.3.5). Catalysed by 5'-nucleotidase: BXU08_11150; 5'/3'-nucleotidase: BXU08_03035.
4. Adenosine => Inosine. Adenosine + H2O <=> Inosine + Ammonia (R01560, EC 3.5.4.4). Catalysed by purine-nucleoside/S-methyl-5'-thioadenosine phosphorylase / adenosine deaminase: BXU08_11140.
5. Inosine <=> Hypoxanthine. Inosine + Orthophosphate <=> Hypoxanthine + alpha-D-Ribose 1-phosphate (R01863, EC 2.4.2.1). Catalysed by purine-nucleoside/S-methyl-5'-thioadenosine phosphorylase / adenosine deaminase: BXU08_11140.
6. Hypoxanthine => Xanthine. Hypoxanthine + NAD+ + H2O <=> Xanthine + NADH + H+ (R01768, EC 1.17.1.4). Catalysed by xanthine dehydrogenase YagR molybdenum-binding subunit: BXU08_00260, BXU08_03230; xanthine dehydrogenase YagS FAD-binding subunit: BXU08_00255, BXU08_03225; xanthine dehydrogenase YagT iron-sulfur-binding subunit: BXU08_00250, BXU08_03220.
7. Xanthine => Urate. Xanthine + NAD+ + H2O <=> Urate + NADH + H+ (R02103, EC 1.17.1.4). Catalysed by xanthine dehydrogenase YagR molybdenum-binding subunit: BXU08_00260, BXU08_03230; xanthine dehydrogenase YagS FAD-binding subunit: BXU08_00255, BXU08_03225; xanthine dehydrogenase YagT iron-sulfur-binding subunit: BXU08_00250, BXU08_03220.

## Reaction sequence 6
1. IMP => N6-(1,2-Dicarboxyethyl)-AMP. GTP + IMP + L-Aspartate <=> GDP + Orthophosphate + N6-(1,2-Dicarboxyethyl)-AMP (R01135, EC 6.3.4.4). Catalysed by adenylosuccinate synthase: BXU08_12590.
2. N6-(1,2-Dicarboxyethyl)-AMP => AMP. N6-(1,2-Dicarboxyethyl)-AMP <=> Fumarate + AMP (R01083, EC 4.3.2.2). Catalysed by adenylosuccinate lyase: BXU08_09730.
3. AMP <=> ADP. ATP + AMP <=> 2 ADP (R00127, EC 2.7.4.3). Catalysed by adenylate kinase: BXU08_18705.
4. ADP <=> ATP. ATP + NDP <=> ADP + Nucleoside triphosphate (R00331, EC 2.7.4.6). Catalysed by nucleoside-diphosphate kinase: BXU08_04115.

## Reaction sequence 7 (genes listed for only part of it)
1. GMP => Guanosine. GMP + H2O <=> Guanosine + Orthophosphate (R01227, EC 3.1.3.5). Catalysed by 5'-nucleotidase: BXU08_11150; 5'/3'-nucleotidase: BXU08_03035.
2. Guanosine <=> Guanine. Guanosine + Orthophosphate <=> Guanine + alpha-D-Ribose 1-phosphate (R02147, EC 2.4.2.1). Catalysed by purine-nucleoside/S-methyl-5'-thioadenosine phosphorylase / adenosine deaminase: BXU08_11140.
3. Guanine => Xanthine. Reaction R01676. No gene is listed for this step.
4. Xanthine => Urate. Reaction R02103 (BXU08_00260, BXU08_03230, BXU08_00255, BXU08_03225, BXU08_00250, BXU08_03220), as in step 7 of reaction sequence 5.

## Further reactions
  AMP => Adenine. AMP + H2O <=> Adenine + D-Ribose 5-phosphate (R00182, EC 3.2.2.4). Catalysed by AMP nucleosidase: BXU08_02075.
  Adenine <=> AMP. AMP + Diphosphate <=> Adenine + 5-Phospho-alpha-D-ribose 1-diphosphate (R00190, EC 2.4.2.7). Catalysed by adenine phosphoribosyltransferase: BXU08_09460.
  Adenine => Hypoxanthine. Adenine + H2O <=> Hypoxanthine + Ammonia (R01244, EC 3.5.4.2). Catalysed by adenine deaminase: BXU08_02765.
  dGTP => Deoxyguanosine. dGTP + H2O <=> Deoxyguanosine + Triphosphate (R01856, EC 3.1.5.1). Catalysed by dGTPase: BXU08_07525.
  dGMP => Deoxyguanosine. dGMP + H2O <=> Deoxyguanosine + Orthophosphate (R01968, EC 3.1.3.5). Catalysed by 5'-nucleotidase: BXU08_11150; 5'/3'-nucleotidase: BXU08_03035.
  dGMP <=> dGDP. ATP + dGMP <=> ADP + dGDP (R02090, EC 2.7.4.8). Catalysed by guanylate kinase: BXU08_10975.
  UMP => Uridine. UMP + H2O <=> Uridine + Orthophosphate (R00963, EC 3.1.3.5). Catalysed by 5'-nucleotidase: BXU08_11150; 5'/3'-nucleotidase: BXU08_03035.
  CMP => Cytidine. CMP + H2O <=> Cytidine + Orthophosphate (R00511, EC 3.1.3.5). Catalysed by 5'-nucleotidase: BXU08_11150; 5'/3'-nucleotidase: BXU08_03035.
  CMP <=> CDP. ATP + CMP <=> ADP + CDP (R00512, EC 2.7.4.25). Catalysed by CMP/dCMP kinase: BXU08_19045.
  Cytidine => Uridine. Cytidine + H2O <=> Uridine + Ammonia (R01878, EC 3.5.4.5). Catalysed by cytidine deaminase: BXU08_02415.
  dUMP => dUDP. ATP + dUMP <=> ADP + dUDP (R02098, EC 2.7.4.9). Catalysed by dTMP kinase: BXU08_08355.
  dUMP => Deoxyuridine. dUMP + H2O <=> Deoxyuridine + Orthophosphate (R02102, EC 3.1.3.5). Catalysed by 5'-nucleotidase: BXU08_11150; 5'/3'-nucleotidase: BXU08_03035.
  Deoxyuridine => dUMP. ATP + Deoxyuridine <=> ADP + dUMP (R02099, EC 2.7.1.21). Catalysed by thymidine kinase: BXU08_14675.
  dCMP => Deoxycytidine. dCMP + H2O <=> Deoxycytidine + Orthophosphate (R01664, EC 3.1.3.5). Catalysed by 5'-nucleotidase: BXU08_11150; 5'/3'-nucleotidase: BXU08_03035.
  dCMP <=> dCDP. ATP + dCMP <=> ADP + dCDP (R01665, EC 2.7.4.25). Catalysed by CMP/dCMP kinase: BXU08_19045.
  Deoxycytidine => Deoxyuridine. Deoxycytidine + H2O <=> Deoxyuridine + Ammonia (R02485, EC 3.5.4.5). Catalysed by cytidine deaminase: BXU08_02415.
  dCTP => dUTP. dCTP + H2O <=> dUTP + Ammonia (R02325, EC 3.5.4.13). Catalysed by dCTP deaminase: BXU08_02405.
  dTMP => Thymidine. dTMP + H2O <=> Thymidine + Orthophosphate (R01569, EC 3.1.3.5). Catalysed by 5'-nucleotidase: BXU08_11150; 5'/3'-nucleotidase: BXU08_03035.
  Thymidine => dTMP. ATP + Thymidine <=> ADP + dTMP (R01567, EC 2.7.1.21). Catalysed by thymidine kinase: BXU08_14675.
  dTTP => dTMP. dTTP + H2O <=> dTMP + Diphosphate (R11323, EC 3.6.1.9, 3.6.1.-). Catalysed by nucleoside triphosphate diphosphatase: BXU08_04910; nucleoside triphosphate pyrophosphatase: BXU08_14290, BXU08_17570.
  Adenosine <=> Adenine. Adenosine + Orthophosphate <=> Adenine + alpha-D-Ribose 1-phosphate (R01561, EC 2.4.2.1). Catalysed by purine-nucleoside/S-methyl-5'-thioadenosine phosphorylase / adenosine deaminase: BXU08_11140.
  Xanthosine 5'-phosphate => Xanthosine. Xanthosine 5'-phosphate + H2O <=> Xanthosine + Orthophosphate (R02719, EC 3.1.3.5). Catalysed by 5'-nucleotidase: BXU08_11150; 5'/3'-nucleotidase: BXU08_03035.
  ATP => AMP. ATP + H2O <=> AMP + Diphosphate (R00087, EC 3.6.1.9). Catalysed by nucleoside triphosphate diphosphatase: BXU08_04910.
  GTP => GMP. GTP + H2O <=> GMP + Diphosphate (R00426, EC 3.6.1.9). Catalysed by nucleoside triphosphate diphosphatase: BXU08_04910.
  UTP => UMP. UTP + H2O <=> UMP + Diphosphate (R00662, EC 3.6.1.9, 3.6.1.-). Catalysed by nucleoside triphosphate diphosphatase: BXU08_04910; nucleoside triphosphate pyrophosphatase: BXU08_14290, BXU08_17570.
  CTP => CMP. CTP + H2O <=> CMP + Diphosphate (R00515, EC 3.6.1.9, 3.6.1.-). Catalysed by nucleoside triphosphate diphosphatase: BXU08_04910; nucleoside triphosphate pyrophosphatase: BXU08_14290, BXU08_17570.
  XTP => Xanthosine 5'-phosphate. XTP + H2O <=> Xanthosine 5'-phosphate + Diphosphate (R02720, EC 3.6.1.66). Catalysed by XTP/dITP diphosphohydrolase: BXU08_10045.
  dIDP <=> dITP. ATP + dIDP <=> ADP + dITP (R03530, EC 2.7.4.6). Catalysed by nucleoside-diphosphate kinase: BXU08_04115.
  dITP => 2'-Deoxyinosine 5'-phosphate. dITP + H2O <=> 2'-Deoxyinosine 5'-phosphate + Diphosphate (R03531, EC 3.6.1.66). Catalysed by XTP/dITP diphosphohydrolase: BXU08_10045.
  2'-Deoxyinosine 5'-phosphate => Deoxyinosine. 2'-Deoxyinosine 5'-phosphate + H2O <=> Deoxyinosine + Orthophosphate (R12958, EC 3.1.3.5). Catalysed by 5'-nucleotidase: BXU08_11150; 5'/3'-nucleotidase: BXU08_03035.
  IDP <=> ITP. ATP + IDP <=> ADP + ITP (R00722, EC 2.7.4.6). Catalysed by nucleoside-diphosphate kinase: BXU08_04115.
  dAMP <=> dADP. ATP + dAMP <=> ADP + dADP (R01547, EC 2.7.4.3). Catalysed by adenylate kinase: BXU08_18705.
  dAMP => Deoxyadenosine. dAMP + H2O <=> Deoxyadenosine + Orthophosphate (R02088, EC 3.1.3.5). Catalysed by 5'-nucleotidase: BXU08_11150; 5'/3'-nucleotidase: BXU08_03035.

The pathway described above: Nucleotide metabolism - Sphingomonas sp. LM7
KEGG pathway splm01232
Class: Pathway map

## Modules complete in this genome
  Adenine ribonucleotide biosynthesis, IMP => ADP,ATP (M00049)
  Guanine ribonucleotide biosynthesis, IMP => GDP,GTP (M00050)
  Pyrimidine ribonucleotide biosynthesis, UMP => UDP/UTP,CDP/CTP (M00052)
  Deoxyribonucleotide biosynthesis, ADP/GDP/CDP/UDP => dATP/dGTP/dCTP/dUTP (M00053)
  Pyrimidine deoxyribonucleotide biosynthesis, UDP => dTTP (M00938)
  Adenine ribonucleotide degradation, AMP => Urate (M00958)
